One subsystem of bin53.mdl (vicru93/Community-scale-metabolic-modelling-in-AD), a genome-scale metabolic model of an organism or community that the file does not name: 10 reactions and 44 genes.
The model file names no subsystems; reactions are grouped by the subsystem or pathway that their identifiers have in BiGG, VMH, KEGG or MetaCyc, so a group may be only a fragment of its pathway.

1. Lactose galactohydrolase, EC 3.2.1.108, 3.2.1.23
   H2O + LACT <=> D-Glucose + Galactose  (cytosol)
   Genes: bin53.fa_assembly.RAST.CDS.1339_mRNA and bin53.fa_assembly.RAST.CDS.2429 and bin53.fa_assembly.RAST.CDS.1211 and bin53.fa_assembly.RAST.CDS.1923_mRNA and bin53.fa_assembly.RAST.CDS.1923 and bin53.fa_assembly.RAST.CDS.1211_mRNA and bin53.fa_assembly.RAST.CDS.2429_mRNA and bin53.fa_assembly.RAST.CDS.1340_mRNA and bin53.fa_assembly.RAST.CDS.2199 and bin53.fa_assembly.RAST.CDS.2199_mRNA and bin53.fa_assembly.RAST.CDS.1599_mRNA and bin53.fa_assembly.RAST.CDS.1599 and bin53.fa_assembly.RAST.CDS.2266 and bin53.fa_assembly.RAST.CDS.773 and bin53.fa_assembly.RAST.CDS.1339 and bin53.fa_assembly.RAST.CDS.2052 and bin53.fa_assembly.RAST.CDS.768_mRNA and bin53.fa_assembly.RAST.CDS.922 and bin53.fa_assembly.RAST.CDS.1642_mRNA and bin53.fa_assembly.RAST.CDS.2052_mRNA and bin53.fa_assembly.RAST.CDS.922_mRNA and bin53.fa_assembly.RAST.CDS.773_mRNA and bin53.fa_assembly.RAST.CDS.768 and bin53.fa_assembly.RAST.CDS.1642 and bin53.fa_assembly.RAST.CDS.2266_mRNA and bin53.fa_assembly.RAST.CDS.1340
   Rhea 28662, 10079; KEGG R06114, R01100; MetaNetX MNXR101000

2. Maltodextrin glucosidase (maltopentaose)
   H2O + Maltopentaose <=> D-Glucose + Maltotetraose  (cytosol)
   Genes: bin53.fa_assembly.RAST.CDS.514_mRNA and bin53.fa_assembly.RAST.CDS.1935 and bin53.fa_assembly.RAST.CDS.514 and bin53.fa_assembly.RAST.CDS.1935_mRNA
   MetaNetX MNXR140393, MNXR138616

3. Maltodextrin glucosidase (maltohexaose)
   H2O + Maltohexaose <=> D-Glucose + Maltopentaose  (cytosol)
   Genes: bin53.fa_assembly.RAST.CDS.514_mRNA and bin53.fa_assembly.RAST.CDS.1935 and bin53.fa_assembly.RAST.CDS.514 and bin53.fa_assembly.RAST.CDS.1935_mRNA
   MetaNetX MNXR140394, MNXR138617

4. D-glucose aldose-ketose-isomerase, EC 5.3.1.5
   D-Glucose <=> D-Fructose  (cytosol)
   Genes: bin53.fa_assembly.RAST.CDS.1562
   KEGG R00307; MetaNetX MNXR138924

5. Amylomaltase (maltohexaose), EC 2.4.1.25
   Maltose + Maltohexaose <=> D-Glucose + Maltoheptaose  (cytosol)
   Genes: bin53.fa_assembly.RAST.CDS.2448_mRNA and bin53.fa_assembly.RAST.CDS.2448
   MetaNetX MNXR138050

6. Maltodextrin phosphorylase (maltopentaose)
   Phosphate + Maltopentaose <=> Glucose-1-phosphate + Maltotetraose  (cytosol)
   Genes: bin53.fa_assembly.RAST.CDS.233_mRNA and bin53.fa_assembly.RAST.CDS.233
   MetaNetX MNXR140396, MNXR138619

7. Maltodextrin phosphorylase (maltohexaose)
   Phosphate + Maltohexaose <=> Glucose-1-phosphate + Maltopentaose  (cytosol)
   Genes: bin53.fa_assembly.RAST.CDS.233_mRNA and bin53.fa_assembly.RAST.CDS.233
   MetaNetX MNXR138620, MNXR140397

8. Acetyl-CoA:maltose O-acetyltransferase, EC 2.3.1.79
   Acetyl-CoA + Maltose => CoA + Acetyl-maltose  (cytosol)
   Genes: bin53.fa_assembly.RAST.CDS.1497 and bin53.fa_assembly.RAST.CDS.1497_mRNA
   Rhea 10459; KEGG R06251, R01556; MetaNetX MNXR101351

9. D-mannose-6-phosphate aldose-ketose-isomerase, EC 5.3.1.8
   D-mannose-6-phosphate <=> D-fructose-6-phosphate  (cytosol)
   Genes: bin53.fa_assembly.RAST.CDS.1223_mRNA and bin53.fa_assembly.RAST.CDS.1223
   Rhea 12359; KEGG R00772; MetaNetX MNXR138575

10. Glycerone phosphate phosphohydrolase (alkaline optimum), EC 3.1.3.2, 3.1.3.1
   H2O + Glycerone-phosphate => Phosphate + Glycerone  (cytosol)
   Genes: bin53.fa_assembly.RAST.CDS.51_mRNA and bin53.fa_assembly.RAST.CDS.821 and bin53.fa_assembly.RAST.CDS.1186_mRNA and bin53.fa_assembly.RAST.CDS.51 and bin53.fa_assembly.RAST.CDS.1186
   Rhea 51729, 51731; KEGG R01010; MetaNetX MNXR95764

Genes: bin53.fa_assembly.RAST.CDS.514_mRNA, bin53.fa_assembly.RAST.CDS.1935, bin53.fa_assembly.RAST.CDS.514, bin53.fa_assembly.RAST.CDS.1935_mRNA, bin53.fa_assembly.RAST.CDS.1339_mRNA, bin53.fa_assembly.RAST.CDS.2429, bin53.fa_assembly.RAST.CDS.1211, bin53.fa_assembly.RAST.CDS.1923_mRNA, bin53.fa_assembly.RAST.CDS.1923, bin53.fa_assembly.RAST.CDS.1211_mRNA, bin53.fa_assembly.RAST.CDS.2429_mRNA, bin53.fa_assembly.RAST.CDS.1340_mRNA, bin53.fa_assembly.RAST.CDS.2199, bin53.fa_assembly.RAST.CDS.2199_mRNA, bin53.fa_assembly.RAST.CDS.1599_mRNA, bin53.fa_assembly.RAST.CDS.1599, bin53.fa_assembly.RAST.CDS.2266, bin53.fa_assembly.RAST.CDS.773, bin53.fa_assembly.RAST.CDS.1339, bin53.fa_assembly.RAST.CDS.2052, bin53.fa_assembly.RAST.CDS.768_mRNA, bin53.fa_assembly.RAST.CDS.922, bin53.fa_assembly.RAST.CDS.1642_mRNA, bin53.fa_assembly.RAST.CDS.2052_mRNA, bin53.fa_assembly.RAST.CDS.922_mRNA, bin53.fa_assembly.RAST.CDS.773_mRNA, bin53.fa_assembly.RAST.CDS.768, bin53.fa_assembly.RAST.CDS.1642, bin53.fa_assembly.RAST.CDS.2266_mRNA, bin53.fa_assembly.RAST.CDS.1340, bin53.fa_assembly.RAST.CDS.233_mRNA, bin53.fa_assembly.RAST.CDS.233, bin53.fa_assembly.RAST.CDS.1497, bin53.fa_assembly.RAST.CDS.1497_mRNA, bin53.fa_assembly.RAST.CDS.1562, bin53.fa_assembly.RAST.CDS.1223_mRNA, bin53.fa_assembly.RAST.CDS.1223, bin53.fa_assembly.RAST.CDS.51_mRNA, bin53.fa_assembly.RAST.CDS.821, bin53.fa_assembly.RAST.CDS.1186_mRNA, bin53.fa_assembly.RAST.CDS.51, bin53.fa_assembly.RAST.CDS.1186, bin53.fa_assembly.RAST.CDS.2448_mRNA, bin53.fa_assembly.RAST.CDS.2448

Subsystem: Alternate Carbon Metabolism